menaquinol-13 biosynthesis in an organism or community that the file does not name
Subsystem of TRUNC_100 (petemeng/metagenomics-best-practices), a genome-scale metabolic model of an organism or community that the file does not name. It holds 3 reactions and 1 gene.

reaction | equation | compartment | EC | gene rule | PMID
rxn04674_c0: rxn04674 | S-Adenosyl-L-methionine + Demethylphylloquinone → H+ + S-Adenosyl-homocysteine + Vitamin K1 | cytosol | 2.1.1.163 | TRUNC_100__k141_40894_32 | -
rxn08130_c0: S-adenosylmethione:2-demthylmenaquinole methyltransferase (menaquinone 8) | S-Adenosyl-L-methionine + 2-Demethylmenaquinol 8 → H+ + S-Adenosyl-homocysteine + Menaquinol 8 | cytosol | 2.1.1.163 | TRUNC_100__k141_40894_32 | -
rxn25456_c0: RXN-9220 | S-Adenosyl-L-methionine + 2-[(2E,6E,10E,14E,18E)-3,7,11,15,19,23-hexamethyltetracosa-2,6,10,14,18,22-hexaen-1-yl]naphthalene-1,4-diol → H+ + S-Adenosyl-homocysteine + Menaquinol6 | cytosol | 2.1.1.163 | TRUNC_100__k141_40894_32 | -